A KEGG organism pathway
Organism: Chlamydia trachomatis L1/224 (Prokaryotes > Bacteria > Chlamydiota > Chlamydia)
Projected from a reference pathway through KEGG orthologs, so not all of it need apply to this organism.

[Interactions and regulation (reference wiring, genes placed by orthology)]
  beta-Lactam antibiotics inhibits L1224_00275 [ftsI].
  beta-Lactam antibiotics indirectly activates L1224_00199 [oppA] group (L1224_00199 [oppA], L1224_00200 [oppB], L1224_00201 [oppC], L1224_00203 [oppD], L1224_00202 [oppF]).

[Genes]
  L1224_00199: oligopeptide ABC transporter substrate-binding protein OppA [K15580]
  L1224_00200: oligopeptide transporter permease [K15581]
  L1224_00201: oligopeptide ABC transporter permease OppC [K15582]
  L1224_00203: dipeptide transporter ATP-binding subunit [K15583]
  L1224_00202: oligopeptide transporter ATP-binding component [K10823]
  L1224_00275: peptidoglycan synthase FtsI [K03587; EC 3.4.16.4]

This pathway is beta-Lactam resistance - Chlamydia trachomatis L1/224.
KEGG pathway ctlx01501
Class: Human Diseases > Drug resistance: antimicrobial
